AGORA2 Pseudomonas aeruginosa PA14: Nucleotide sugar metabolism
Organism: Pseudomonas aeruginosa PA14
4 reactions and 8 genes.
Reactions are grouped by the subsystem they have in other AGORA2 strains.

- D-Glucose 1-phosphate + GTP + H+ -> GDP-glucose + Diphosphate in the cytoplasm. GTP:alpha-D-glucose-1-phosphate guanylyltransferase, encoded by WP_003130694.1 or CIA_RS21590.
- CDP-3,6-dideoxy-D-glucose <-> CDP-3,6-dideoxy-D-mannose in the cytoplasm. CDP-3,6-dideoxy-D-glucose 2-epimerase, encoded by CIA_RS22475 or WP_016254250.1.
- dTTP + D-Glucose 1-phosphate + H+ -> dTDP-glucose(2-) + Diphosphate in the cytoplasm. Glucose-1-Phosphate Thymidylyltransferase (EC 2.7.7.24), encoded by WP_003096181.1 or CIA_RS33810.
- dTDP-glucose(2-) -> dTDP-4-dehydro-6-deoxy-alpha-D-glucose(2-) + H2O in the cytoplasm. DTDPglucose 4, 6-Dehydratase (EC 4.2.1.46), encoded by WP_003096179.1 or CIA_RS33820.